A KEGG organism pathway
Organism: Ochrobactrum sp. EEELCW01 (Prokaryotes > Bacteria > Alphaproteobacteria > Ochrobactrum)
The steps and any description are KEGG's general ones. This genome's genes are matched to them by orthology.
Only part of this genome's gene assignments is listed here.

## Genes
ligD (GTN27_13255): bifunctional non-homologous end joining protein LigD [K01971; EC 6.5.1.1]

Name of this pathway: Non-homologous end-joining - Ochrobactrum sp. EEELCW01
KEGG pathway ocl03450
Class: Genetic Information Processing > Replication and repair

Nonhomologous end joining (NHEJ) eliminates DNA double-strand breaks (DSBs) by direct ligation. NHEJ involves binding of the KU heterodimer to double-stranded DNA ends, recruitment of DNA-PKcs (MRX complex in yeast), processing of ends, and recruitment of the DNA ligase IV (LIG4)-XRCC4 complex, which brings about ligation. A recent study shows that bacteria accomplish NHEJ using just two proteins (Ku and DNA ligase), whereas eukaryotes require many factors. NHEJ repairs DSBs at all stages of the cell cycle, bringing about the ligation of two DNA DSBs without the need for sequence homology, and so is error-prone.
